# Biosynthesis of amino acids - Candidatus Methylospira mobilis
KEGG pathway mmob01230
Organism: Candidatus Methylospira mobilis (Prokaryotes > Bacteria > other Gammaproteobacteria > Methylospira)
Derived from the reference map by orthology, which does not show that the pathway is active here.
Class: Pathway map

This map presents a modular architecture of the biosynthesis pathways of twenty amino acids, which may be viewed as consisting of the core part and its extensions. The core part is the KEGG module for conversion of three-carbon compounds from glyceraldehyde-3P to pyruvate, together with the pathways around serine and glycine. This KEGG module is the most conserved one in the KEGG MODULE database and is found in almost all the completely sequenced genomes. The extensions are the pathways containing the reaction modules RM001, RM033, RM032, and RM002 for biosynthesis of branched-chain amino acids (left) and basic amino acids (bottom), and the pathways for biosynthesis of histidine and aromatic amino acids (top right). It is interesting to note that the so-called essential amino acids that cannot be synthesized in human and other organisms generally appear in these extensions. Furthermore, the bottom extension of basic amino acids appears to be most divergent containing multiple pathways for lysine biosynthesis and multiple gene sets for arginine biosynthesis.

Valine/isoleucine biosynthesis, pyruvate => valine / 2-oxobutanoate => isoleucine (module M00019, complete in this genome):
1) Pyruvate => (S)-2-Acetolactate. (S)-2-Acetolactate + CO2 <=> 2 Pyruvate (R00226, EC 2.2.1.6). Catalysed by acetolactate synthase I/II/III large subunit: alsS (F6R98_00085), F6R98_01000, F6R98_15785; acetolactate synthase I/III small subunit: ilvN (F6R98_15780).
2) (S)-2-Acetolactate <=> 3-Hydroxy-3-methyl-2-oxobutanoic acid (R05071, EC 1.1.1.86). Catalysed by ketol-acid reductoisomerase: ilvC (F6R98_15775).
3) 3-Hydroxy-3-methyl-2-oxobutanoic acid => (R)-2,3-Dihydroxy-3-methylbutanoate. (R)-2,3-Dihydroxy-3-methylbutanoate + NADP+ <=> 3-Hydroxy-3-methyl-2-oxobutanoic acid + NADPH + H+ (R04440, EC 1.1.1.86). Catalysed by ketol-acid reductoisomerase: ilvC.
- Alternative to steps 2-3: (S)-2-Acetolactate => (R)-2,3-Dihydroxy-3-methylbutanoate. (R)-2,3-Dihydroxy-3-methylbutanoate + NADP+ <=> (S)-2-Acetolactate + NADPH + H+ (R04439, EC 1.1.1.86). Catalysed by ketol-acid reductoisomerase: ilvC.
4) (R)-2,3-Dihydroxy-3-methylbutanoate => 3-Methyl-2-oxobutanoic acid. (R)-2,3-Dihydroxy-3-methylbutanoate <=> 3-Methyl-2-oxobutanoic acid + H2O (R04441, EC 4.2.1.9). Catalysed by dihydroxy-acid dehydratase: ilvD (F6R98_13030).
5) 3-Methyl-2-oxobutanoic acid <=> L-Valine. L-Valine + 2-Oxoglutarate <=> 3-Methyl-2-oxobutanoic acid + L-Glutamate (R01214, EC 2.6.1.42). Catalysed by branched-chain amino acid aminotransferase: F6R98_14225.
6) New starting compound: 2-Oxobutanoate => (S)-2-Aceto-2-hydroxybutanoate. Pyruvate + 2-Oxobutanoate <=> (S)-2-Aceto-2-hydroxybutanoate + CO2 (R08648, EC 2.2.1.6). Catalysed by acetolactate synthase I/II/III large subunit: alsS, F6R98_01000, F6R98_15785; acetolactate synthase I/III small subunit: ilvN.
7) (S)-2-Aceto-2-hydroxybutanoate <=> (R)-3-Hydroxy-3-methyl-2-oxopentanoate (R05069, EC 1.1.1.86). Catalysed by ketol-acid reductoisomerase: ilvC.
8) (R)-3-Hydroxy-3-methyl-2-oxopentanoate => (R)-2,3-Dihydroxy-3-methylpentanoate. (R)-2,3-Dihydroxy-3-methylpentanoate + NADP+ <=> (R)-3-Hydroxy-3-methyl-2-oxopentanoate + NADPH + H+ (R05068, EC 1.1.1.86). Catalysed by ketol-acid reductoisomerase: ilvC.
9) (R)-2,3-Dihydroxy-3-methylpentanoate => (S)-3-Methyl-2-oxopentanoic acid. (R)-2,3-Dihydroxy-3-methylpentanoate <=> (S)-3-Methyl-2-oxopentanoic acid + H2O (R05070, EC 4.2.1.9). Catalysed by dihydroxy-acid dehydratase: ilvD.
10) (S)-3-Methyl-2-oxopentanoic acid <=> L-Isoleucine. L-Isoleucine + 2-Oxoglutarate <=> (S)-3-Methyl-2-oxopentanoic acid + L-Glutamate (R02199, EC 2.6.1.42). Catalysed by branched-chain amino acid aminotransferase: F6R98_14225.

Lysine biosynthesis, succinyl-DAP pathway, aspartate => lysine (module M00016, complete in this genome):
1) L-Aspartate => 4-Phospho-L-aspartate. ATP + L-Aspartate <=> ADP + 4-Phospho-L-aspartate (R00480, EC 2.7.2.4). Catalysed by aspartate kinase: F6R98_18400.
2) 4-Phospho-L-aspartate => L-Aspartate 4-semialdehyde. L-Aspartate 4-semialdehyde + Orthophosphate + NADP+ <=> 4-Phospho-L-aspartate + NADPH + H+ (R02291, EC 1.2.1.11). Catalysed by aspartate-semialdehyde dehydrogenase: F6R98_12435.
3) L-Aspartate 4-semialdehyde => (2S,4S)-4-Hydroxy-2,3,4,5-tetrahydrodipicolinate. L-Aspartate 4-semialdehyde + Pyruvate <=> (2S,4S)-4-Hydroxy-2,3,4,5-tetrahydrodipicolinate + H2O (R10147, EC 4.3.3.7). Catalysed by 4-hydroxy-tetrahydrodipicolinate synthase: F6R98_16555.
4) (2S,4S)-4-Hydroxy-2,3,4,5-tetrahydrodipicolinate => 2,3,4,5-Tetrahydrodipicolinate. 2,3,4,5-Tetrahydrodipicolinate + NAD+ + H2O <=> (2S,4S)-4-Hydroxy-2,3,4,5-tetrahydrodipicolinate + NADH + H+ (R04198, EC 1.17.1.8). Catalysed by 4-hydroxy-tetrahydrodipicolinate reductase: dapB (F6R98_08230). Alternatively: 2,3,4,5-Tetrahydrodipicolinate + NADP+ + H2O <=> (2S,4S)-4-Hydroxy-2,3,4,5-tetrahydrodipicolinate + NADPH + H+ (R04199, EC 1.17.1.8). Catalysed by 4-hydroxy-tetrahydrodipicolinate reductase: dapB.
5) 2,3,4,5-Tetrahydrodipicolinate => N-Succinyl-2-L-amino-6-oxoheptanedioate. Succinyl-CoA + 2,3,4,5-Tetrahydrodipicolinate + H2O <=> CoA + N-Succinyl-2-L-amino-6-oxoheptanedioate (R04365, EC 2.3.1.117). Catalysed by 2,3,4,5-tetrahydropyridine-2,6-dicarboxylate N-succinyltransferase: dapD (F6R98_16365).
6) N-Succinyl-2-L-amino-6-oxoheptanedioate => N-Succinyl-LL-2,6-diaminoheptanedioate. N-Succinyl-LL-2,6-diaminoheptanedioate + 2-Oxoglutarate <=> N-Succinyl-2-L-amino-6-oxoheptanedioate + L-Glutamate (R04475, EC 2.6.1.17). Catalysed by acetylornithine/N-succinyldiaminopimelate aminotransferase: F6R98_13015, F6R98_18130; N-succinyldiaminopimelate aminotransferase: F6R98_06935, dapC (F6R98_16360).
7) N-Succinyl-LL-2,6-diaminoheptanedioate => LL-2,6-Diaminoheptanedioate. N-Succinyl-LL-2,6-diaminoheptanedioate + H2O <=> Succinate + LL-2,6-Diaminoheptanedioate (R02734, EC 3.5.1.18). Catalysed by succinyl-diaminopimelate desuccinylase: dapE (F6R98_13240).
8) LL-2,6-Diaminoheptanedioate <=> meso-2,6-Diaminoheptanedioate (R02735, EC 5.1.1.7). Catalysed by diaminopimelate epimerase: dapF (F6R98_13375).
9) meso-2,6-Diaminoheptanedioate => L-Lysine. meso-2,6-Diaminoheptanedioate <=> L-Lysine + CO2 (R00451, EC 4.1.1.20). Catalysed by diaminopimelate decarboxylase: lysA (F6R98_13380).

Shikimate pathway, phosphoenolpyruvate + erythrose-4P => chorismate (module M00022, complete in this genome):
1) Phosphoenolpyruvate + D-Erythrose 4-phosphate => 2-Dehydro-3-deoxy-D-arabino-heptonate 7-phosphate. Phosphoenolpyruvate + D-Erythrose 4-phosphate + H2O <=> 2-Dehydro-3-deoxy-D-arabino-heptonate 7-phosphate + Orthophosphate (R01826, EC 2.5.1.54). Catalysed by 3-deoxy-7-phosphoheptulonate synthase: aroG (F6R98_02090).
2) 2-Dehydro-3-deoxy-D-arabino-heptonate 7-phosphate => 3-Dehydroquinate. 2-Dehydro-3-deoxy-D-arabino-heptonate 7-phosphate <=> 3-Dehydroquinate + Orthophosphate (R03083, EC 4.2.3.4). Catalysed by 3-dehydroquinate synthase: F6R98_00960, aroB (F6R98_07390).
3) 3-Dehydroquinate => 3-Dehydroshikimate. 3-Dehydroquinate <=> 3-Dehydroshikimate + H2O (R03084, EC 4.2.1.10). Catalysed by 3-dehydroquinate dehydratase II: aroQ (F6R98_00035).
4) 3-Dehydroshikimate => Shikimate. Shikimate + NADP+ <=> 3-Dehydroshikimate + NADPH + H+ (R02413, EC 1.1.1.25). Catalysed by shikimate dehydrogenase: aroE (F6R98_15255).
5) Shikimate => Shikimate 3-phosphate. ATP + Shikimate <=> ADP + Shikimate 3-phosphate (R02412, EC 2.7.1.71). Catalysed by shikimate kinase: aroK (F6R98_07395).
6) Shikimate 3-phosphate => 5-O-(1-Carboxyvinyl)-3-phosphoshikimate. Phosphoenolpyruvate + Shikimate 3-phosphate <=> Orthophosphate + 5-O-(1-Carboxyvinyl)-3-phosphoshikimate (R03460, EC 2.5.1.19). Catalysed by 3-phosphoshikimate 1-carboxyvinyltransferase: aroA (F6R98_08065).
7) 5-O-(1-Carboxyvinyl)-3-phosphoshikimate => Chorismate. 5-O-(1-Carboxyvinyl)-3-phosphoshikimate <=> Chorismate + Orthophosphate (R01714, EC 4.2.3.5). Catalysed by chorismate synthase: aroC (F6R98_07675).

Histidine biosynthesis, PRPP => histidine (module M00026, complete in this genome):
1) 5-Phospho-alpha-D-ribose 1-diphosphate => 1-(5-Phospho-D-ribosyl)-ATP. 1-(5-Phospho-D-ribosyl)-ATP + Diphosphate <=> ATP + 5-Phospho-alpha-D-ribose 1-diphosphate (R01071, EC 2.4.2.17). Catalysed by ATP phosphoribosyltransferase: F6R98_12345; ATP phosphoribosyltransferase regulatory subunit: F6R98_10065.
2) 1-(5-Phospho-D-ribosyl)-ATP => Phosphoribosyl-AMP. 1-(5-Phospho-D-ribosyl)-ATP + H2O <=> Phosphoribosyl-AMP + Diphosphate (R04035, EC 3.6.1.31). Catalysed by phosphoribosyl-ATP pyrophosphohydrolase: F6R98_18700.
3) Phosphoribosyl-AMP => 5-(5-Phospho-D-ribosylaminoformimino)-1-(5-phosphoribosyl)-imidazole-4-carboxamide. Phosphoribosyl-AMP + H2O <=> 5-(5-Phospho-D-ribosylaminoformimino)-1-(5-phosphoribosyl)-imidazole-4-carboxamide (R04037, EC 3.5.4.19). Catalysed by phosphoribosyl-AMP cyclohydrolase: hisI (F6R98_18705).
4) 5-(5-Phospho-D-ribosylaminoformimino)-1-(5-phosphoribosyl)-imidazole-4-carboxamide <=> N-(5'-Phospho-D-1'-ribulosylformimino)-5-amino-1-(5''-phospho-D-ribosyl)-4-imidazolecarboxamide (R04640, EC 5.3.1.16). Catalysed by phosphoribosylformimino-5-aminoimidazole carboxamide ribotide isomerase: F6R98_18230, hisA (F6R98_18715).
5) N-(5'-Phospho-D-1'-ribulosylformimino)-5-amino-1-(5''-phospho-D-ribosyl)-4-imidazolecarboxamide => D-erythro-1-(Imidazol-4-yl)glycerol 3-phosphate. N-(5'-Phospho-D-1'-ribulosylformimino)-5-amino-1-(5''-phospho-D-ribosyl)-4-imidazolecarboxamide + L-Glutamine <=> D-erythro-1-(Imidazol-4-yl)glycerol 3-phosphate + 1-(5'-Phosphoribosyl)-5-amino-4-imidazolecarboxamide + L-Glutamate (R04558, EC 4.3.2.10). Catalysed by imidazole glycerol-phosphate synthase subunit HisF: hisF (F6R98_18710); imidazole glycerol-phosphate synthase subunit HisH: hisH (F6R98_18720).
6) D-erythro-1-(Imidazol-4-yl)glycerol 3-phosphate => 3-(Imidazol-4-yl)-2-oxopropyl phosphate. D-erythro-1-(Imidazol-4-yl)glycerol 3-phosphate <=> 3-(Imidazol-4-yl)-2-oxopropyl phosphate + H2O (R03457, EC 4.2.1.19). Catalysed by imidazoleglycerol-phosphate dehydratase: hisB (F6R98_18725).
7) 3-(Imidazol-4-yl)-2-oxopropyl phosphate => L-Histidinol phosphate. L-Histidinol phosphate + 2-Oxoglutarate <=> 3-(Imidazol-4-yl)-2-oxopropyl phosphate + L-Glutamate (R03243, EC 2.6.1.9). Catalysed by histidinol-phosphate aminotransferase: F6R98_08055, F6R98_12335, F6R98_20360.
8) L-Histidinol phosphate => L-Histidinol. Reaction R03013. No gene is listed for this step.
9) L-Histidinol => L-Histidinal. L-Histidinol + NAD+ <=> L-Histidinal + NADH + H+ (R03012, EC 1.1.1.23). Catalysed by histidinol dehydrogenase: hisD (F6R98_12340).
10) L-Histidinal => L-Histidine. L-Histidinal + H2O + NAD+ <=> L-Histidine + NADH + H+ (R01163, EC 1.1.1.23). Catalysed by histidinol dehydrogenase: hisD.

Tryptophan biosynthesis, chorismate => tryptophan (module M00023, complete in this genome):
1) Chorismate => Anthranilate. Chorismate + Ammonia <=> Anthranilate + Pyruvate + H2O (R00985, EC 4.1.3.27). Catalysed by anthranilate synthase component I: F6R98_02405; anthranilate synthase component II: F6R98_02400. Alternatively: Chorismate + L-Glutamine <=> Anthranilate + Pyruvate + L-Glutamate (R00986, EC 4.1.3.27). Catalysed by anthranilate synthase component I: F6R98_02405; anthranilate synthase component II: F6R98_02400.
2) Anthranilate => N-(5-Phospho-D-ribosyl)anthranilate. N-(5-Phospho-D-ribosyl)anthranilate + Diphosphate <=> Anthranilate + 5-Phospho-alpha-D-ribose 1-diphosphate (R01073, EC 2.4.2.18). Catalysed by anthranilate phosphoribosyltransferase: trpD (F6R98_02395).
3) N-(5-Phospho-D-ribosyl)anthranilate <=> 1-(2-Carboxyphenylamino)-1-deoxy-D-ribulose 5-phosphate (R03509, EC 5.3.1.24). Catalysed by phosphoribosylanthranilate isomerase: F6R98_08000.
4) 1-(2-Carboxyphenylamino)-1-deoxy-D-ribulose 5-phosphate => Indoleglycerol phosphate. 1-(2-Carboxyphenylamino)-1-deoxy-D-ribulose 5-phosphate <=> Indoleglycerol phosphate + CO2 + H2O (R03508, EC 4.1.1.48). Catalysed by indole-3-glycerol phosphate synthase: trpC (F6R98_02390).
5) Indoleglycerol phosphate => L-Tryptophan. L-Serine + Indoleglycerol phosphate <=> L-Tryptophan + D-Glyceraldehyde 3-phosphate + H2O (R02722, EC 4.2.1.20). Catalysed by tryptophan synthase alpha chain: F6R98_08010; tryptophan synthase beta chain: trpB (F6R98_08005).

Ornithine biosynthesis, glutamate => ornithine (module M00028, complete in this genome):
1) L-Glutamate => N-Acetyl-L-glutamate. Acetyl-CoA + L-Glutamate <=> CoA + N-Acetyl-L-glutamate (R00259, EC 2.3.1.1). Catalysed by glutamate N-acetyltransferase / amino-acid N-acetyltransferase: argJ (F6R98_04895); amino-acid N-acetyltransferase: F6R98_09735.
2) N-Acetyl-L-glutamate => N-Acetyl-L-glutamate 5-phosphate. ATP + N-Acetyl-L-glutamate <=> ADP + N-Acetyl-L-glutamate 5-phosphate (R02649, EC 2.7.2.8). Catalysed by acetylglutamate kinase: argB (F6R98_15425).
3) N-Acetyl-L-glutamate 5-phosphate => N-Acetyl-L-glutamate 5-semialdehyde. N-Acetyl-L-glutamate 5-semialdehyde + Orthophosphate + NADP+ <=> N-Acetyl-L-glutamate 5-phosphate + NADPH + H+ (R03443, EC 1.2.1.38). Catalysed by N-acetyl-gamma-glutamyl-phosphate reductase: F6R98_07665.
4) N-Acetyl-L-glutamate 5-semialdehyde => N-Acetylornithine. N-Acetylornithine + 2-Oxoglutarate <=> N-Acetyl-L-glutamate 5-semialdehyde + L-Glutamate (R02283, EC 2.6.1.11). Catalysed by acetylornithine/N-succinyldiaminopimelate aminotransferase: F6R98_13015, F6R98_18130.
5) N-Acetylornithine => L-Ornithine. N-Acetylornithine + H2O <=> Acetate + L-Ornithine (R00669, EC 3.5.1.16). Catalysed by acetylornithine deacetylase: argE (F6R98_09730), F6R98_18140. Alternatively: N-Acetylornithine + L-Glutamate <=> L-Ornithine + N-Acetyl-L-glutamate (R02282, EC 2.3.1.35). Catalysed by glutamate N-acetyltransferase / amino-acid N-acetyltransferase: argJ.

Glycolysis, core module involving three-carbon compounds (module M00002, complete in this genome):
1) Glycerone phosphate <=> D-Glyceraldehyde 3-phosphate. D-Glyceraldehyde 3-phosphate <=> Glycerone phosphate (R01015, EC 5.3.1.1). Catalysed by triosephosphate isomerase (TIM): F6R98_08360.
2) D-Glyceraldehyde 3-phosphate <=> 3-Phospho-D-glyceroyl phosphate. D-Glyceraldehyde 3-phosphate + Orthophosphate + NAD+ <=> 3-Phospho-D-glyceroyl phosphate + NADH + H+ (R01061, EC 1.2.1.12). Catalysed by glyceraldehyde 3-phosphate dehydrogenase (phosphorylating): gap (F6R98_18320).
3) 3-Phospho-D-glyceroyl phosphate <=> 3-Phospho-D-glycerate. ATP + 3-Phospho-D-glycerate <=> ADP + 3-Phospho-D-glyceroyl phosphate (R01512, EC 2.7.2.3). Catalysed by phosphoglycerate kinase: F6R98_11375.
4) 3-Phospho-D-glycerate <=> 2-Phospho-D-glycerate. 2-Phospho-D-glycerate <=> 3-Phospho-D-glycerate (R01518, EC 5.4.2.12). Catalysed by 2,3-bisphosphoglycerate-independent phosphoglycerate mutase: F6R98_12135.
5) 2-Phospho-D-glycerate <=> Phosphoenolpyruvate. 2-Phospho-D-glycerate <=> Phosphoenolpyruvate + H2O (R00658, EC 4.2.1.11). Catalysed by enolase 1/2/3: F6R98_16530.
6) Phosphoenolpyruvate => Pyruvate. ATP + Pyruvate <=> ADP + Phosphoenolpyruvate (R00200, EC 2.7.1.40). Catalysed by pyruvate kinase: pyk (F6R98_18315).

Pentose phosphate pathway, non-oxidative phase, fructose-6P => ribose-5P (module M00007, complete in this genome):
1) D-Fructose 6-phosphate + D-Glyceraldehyde 3-phosphate <=> D-Erythrose 4-phosphate + D-Xylulose 5-phosphate (R01067, EC 2.2.1.1). Catalysed by transketolase: tkt (F6R98_00285).
2) D-Erythrose 4-phosphate + D-Fructose 6-phosphate <=> Sedoheptulose 7-phosphate + D-Glyceraldehyde 3-phosphate. Sedoheptulose 7-phosphate + D-Glyceraldehyde 3-phosphate <=> D-Erythrose 4-phosphate + D-Fructose 6-phosphate (R08575, EC 2.2.1.2). Catalysed by transaldolase: F6R98_00310, F6R98_19105.
3) Sedoheptulose 7-phosphate + D-Glyceraldehyde 3-phosphate <=> D-Ribose 5-phosphate + D-Xylulose 5-phosphate (R01641, EC 2.2.1.1). Catalysed by transketolase: tkt.
4) D-Xylulose 5-phosphate <=> D-Ribulose 5-phosphate. D-Ribulose 5-phosphate <=> D-Xylulose 5-phosphate (R01529, EC 5.1.3.1). Catalysed by ribulose-phosphate 3-epimerase: F6R98_02415.
5) D-Ribulose 5-phosphate <=> D-Ribose 5-phosphate. D-Ribose 5-phosphate <=> D-Ribulose 5-phosphate (R01056, EC 5.3.1.6). Catalysed by ribose 5-phosphate isomerase A: rpiA (F6R98_00305).

Formaldehyde assimilation, ribulose monophosphate pathway (module M00345, complete in this genome):
1) D-Ribulose 5-phosphate + Formaldehyde <=> D-arabino-Hex-3-ulose 6-phosphate (R05338, EC 4.1.2.43). Catalysed by 3-hexulose-6-phosphate synthase: hxlA (F6R98_00315), hxlA (F6R98_00325).
2) D-arabino-Hex-3-ulose 6-phosphate <=> D-Fructose 6-phosphate (R05339, EC 5.3.1.27). Catalysed by 6-phospho-3-hexuloisomerase: hxlB (F6R98_00320).
3) D-Fructose 6-phosphate <=> D-Fructose 1,6-bisphosphate. ATP + D-Fructose 6-phosphate <=> ADP + D-Fructose 1,6-bisphosphate (R00756, EC 2.7.1.11). Catalysed by ATP-dependent phosphofructokinase / diphosphate-dependent phosphofructokinase: F6R98_02840.
4) D-Fructose 1,6-bisphosphate <=> D-Glyceraldehyde 3-phosphate. D-Fructose 1,6-bisphosphate <=> Glycerone phosphate + D-Glyceraldehyde 3-phosphate (R01068, EC 4.1.2.13). Catalysed by fructose-bisphosphate aldolase, class II: F6R98_00290.

Citrate cycle, first carbon oxidation, oxaloacetate => 2-oxoglutarate (module M00010, complete in this genome):
1) Oxaloacetate + Acetyl-CoA => Citrate. Citrate + CoA <=> Acetyl-CoA + H2O + Oxaloacetate (R00351, EC 2.3.3.1). Catalysed by citrate synthase: F6R98_10830.
2) Citrate => Isocitrate. Citrate <=> cis-Aconitate + H2O (R01325, EC 4.2.1.3). Catalysed by aconitate hydratase 2 / 2-methylisocitrate dehydratase: acnB (F6R98_10235). Then: Isocitrate <=> cis-Aconitate + H2O (R01900, EC 4.2.1.3). Catalysed by aconitate hydratase 2 / 2-methylisocitrate dehydratase: acnB. Alternatively: Citrate <=> Isocitrate (R01324, EC 4.2.1.3). Catalysed by aconitate hydratase 2 / 2-methylisocitrate dehydratase: acnB.
3) Isocitrate => 2-Oxoglutarate. Isocitrate + NAD+ <=> 2-Oxoglutarate + CO2 + NADH + H+ (R00709, EC 1.1.1.41). Catalysed by isocitrate dehydrogenase (NAD+): F6R98_18440.

Proline biosynthesis, glutamate => proline (module M00015, complete in this genome):
1) L-Glutamate => L-Glutamyl 5-phosphate. ATP + L-Glutamate <=> ADP + L-Glutamyl 5-phosphate (R00239, EC 2.7.2.11). Catalysed by glutamate 5-kinase: F6R98_16105.
2) L-Glutamyl 5-phosphate => L-Glutamate 5-semialdehyde. L-Glutamate 5-semialdehyde + Orthophosphate + NADP+ <=> L-Glutamyl 5-phosphate + NADPH + H+ (R03313, EC 1.2.1.41). Catalysed by glutamate-5-semialdehyde dehydrogenase: F6R98_10840.
3) L-Glutamate 5-semialdehyde => (S)-1-Pyrroline-5-carboxylate. L-Glutamate 5-semialdehyde <=> (S)-1-Pyrroline-5-carboxylate + H2O (R03314). Non-enzymatic.
4) (S)-1-Pyrroline-5-carboxylate => L-Proline. L-Proline + NADP+ <=> (S)-1-Pyrroline-5-carboxylate + NADPH + H+ (R01251, EC 1.5.1.2). Catalysed by pyrroline-5-carboxylate reductase: F6R98_15435.

Arginine biosynthesis, ornithine => arginine (module M00844, complete in this genome):
1) Carbamoyl phosphate + L-Ornithine => L-Citrulline. Carbamoyl phosphate + L-Ornithine <=> Orthophosphate + L-Citrulline (R01398, EC 2.1.3.3). Catalysed by ornithine carbamoyltransferase: argF (F6R98_13020).
2) L-Citrulline + L-Aspartate => N-(L-Arginino)succinate. ATP + L-Citrulline + L-Aspartate <=> AMP + Diphosphate + N-(L-Arginino)succinate (R01954, EC 6.3.4.5). Catalysed by argininosuccinate synthase: F6R98_18730.
3) N-(L-Arginino)succinate => L-Arginine + Fumarate. N-(L-Arginino)succinate <=> Fumarate + L-Arginine (R01086, EC 4.3.2.1). Catalysed by argininosuccinate lyase: argH (F6R98_19065).

Cysteine biosynthesis, serine => cysteine (module M00021, complete in this genome):
1) L-Serine => O-Acetyl-L-serine. L-Serine + Acetyl-CoA <=> O-Acetyl-L-serine + CoA (R00586, EC 2.3.1.30). Catalysed by serine O-acetyltransferase: F6R98_15195.
2) O-Acetyl-L-serine + Hydrogen sulfide => L-Cysteine. O-Acetyl-L-serine + Hydrogen sulfide <=> L-Cysteine + Acetate (R00897, EC 2.5.1.47). Catalysed by cysteine synthase: cysK (F6R98_15200).

Methionine biosynthesis, aspartate => homoserine => methionine (module M00017, partly present):
1) L-Aspartate => 4-Phospho-L-aspartate. Reaction R00480 (F6R98_18400), as in step 1 of module M00016.
2) 4-Phospho-L-aspartate => L-Aspartate 4-semialdehyde. Reaction R02291 (F6R98_12435), as in step 2 of module M00016.
3) L-Aspartate 4-semialdehyde => L-Homoserine. L-Homoserine + NAD+ <=> L-Aspartate 4-semialdehyde + NADH + H+ (R01773, EC 1.1.1.3). Catalysed by homoserine dehydrogenase: F6R98_09555. Alternatively: L-Homoserine + NADP+ <=> L-Aspartate 4-semialdehyde + NADPH + H+ (R01775, EC 1.1.1.3). Catalysed by homoserine dehydrogenase: F6R98_09555.
4) L-Homoserine => O-Succinyl-L-homoserine. Succinyl-CoA + L-Homoserine <=> CoA + O-Succinyl-L-homoserine (R01777, EC 2.3.1.46). Catalysed by homoserine O-succinyltransferase/O-acetyltransferase: F6R98_18620.
5) O-Succinyl-L-homoserine => L-Cystathionine. Reaction R03260. No gene is listed for this step.
6) From the product of step 3: L-Homoserine => O-Phospho-L-homoserine. Reaction R01771. No gene is listed for this step.
7) O-Phospho-L-homoserine => L-Cystathionine. Reaction R13363. No gene is listed for this step.
8) L-Cystathionine => L-Homocysteine. L-Cystathionine + H2O <=> L-Homocysteine + Ammonia + Pyruvate (R01286, EC 4.4.1.13). Catalysed by cysteine-S-conjugate beta-lyase: F6R98_12990.
9) L-Homocysteine => L-Methionine. 5-Methyltetrahydrofolate + L-Homocysteine <=> Tetrahydrofolate + L-Methionine (R00946, EC 2.1.1.13). Catalysed by 5-methyltetrahydrofolate--homocysteine methyltransferase: metH (F6R98_07735).

Tyrosine biosynthesis, chorismate => HPP => tyrosine (module M00025, partly present):
1) Chorismate <=> Prephenate (R01715, EC 5.4.99.5). Catalysed by chorismate mutase / prephenate dehydratase: pheA (F6R98_08050).
2) Prephenate => 3-(4-Hydroxyphenyl)pyruvate. Prephenate + NAD+ <=> 3-(4-Hydroxyphenyl)pyruvate + CO2 + NADH + H+ (R01728, EC 1.3.1.12). Catalysed by prephenate dehydrogenase: F6R98_08060.
3) 3-(4-Hydroxyphenyl)pyruvate => L-Tyrosine. L-Tyrosine + 2-Oxoglutarate <=> 3-(4-Hydroxyphenyl)pyruvate + L-Glutamate (R00734, EC 2.6.1.1, 2.6.1.9). Catalysed by aspartate aminotransferase: F6R98_11160; histidinol-phosphate aminotransferase: F6R98_08055, F6R98_12335, F6R98_20360.

Isoleucine biosynthesis, pyruvate => 2-oxobutanoate (module M00535, partly present):
1) Pyruvate => (R)-2-Methylmalate. Reaction R07399. No gene is listed for this step.
2) (R)-2-Methylmalate => 2-Methylmaleate. (R)-2-Methylmalate <=> 2-Methylmaleate + H2O (R03896, EC 4.2.1.35). Catalysed by 3-isopropylmalate/(R)-2-methylmalate dehydratase large subunit: leuC (F6R98_12420); 3-isopropylmalate/(R)-2-methylmalate dehydratase small subunit: leuD (F6R98_12425).
3) 2-Methylmaleate => D-erythro-3-Methylmalate. 2-Methylmaleate + H2O <=> D-erythro-3-Methylmalate (R03898, EC 4.2.1.35). Catalysed by 3-isopropylmalate/(R)-2-methylmalate dehydratase large subunit: leuC; 3-isopropylmalate/(R)-2-methylmalate dehydratase small subunit: leuD.
4) D-erythro-3-Methylmalate => 2-Oxobutanoate. 2-Oxobutanoate + CO2 + NADH + H+ <=> D-erythro-3-Methylmalate + NAD+ (R00994, EC 1.1.1.85). Catalysed by 3-isopropylmalate dehydrogenase: leuB (F6R98_12430).

Serine biosynthesis, glycerate-3P => serine (module M00020, partly present):
1) 3-Phospho-D-glycerate <=> 3-Phosphonooxypyruvate. Reaction R01513. No gene is listed for this step.
2) 3-Phosphonooxypyruvate <=> O-Phospho-L-serine. O-Phospho-L-serine + 2-Oxoglutarate <=> 3-Phosphonooxypyruvate + L-Glutamate (R04173, EC 2.6.1.52). Catalysed by phosphoserine aminotransferase: serC (F6R98_14970), serC (F6R98_15145).
3) O-Phospho-L-serine => L-Serine. O-Phospho-L-serine + H2O <=> L-Serine + Orthophosphate (R00582, EC 3.1.3.3). Catalysed by phosphoserine phosphatase: serB (F6R98_09365).

Further reactions:
- N-Acetyl-L-citrulline => L-Citrulline. N-Acetyl-L-citrulline + H2O <=> Acetate + L-Citrulline (R09107, EC 3.5.1.16). Catalysed by acetylornithine deacetylase: argE, F6R98_18140.
- L-Threonine => 2-Oxobutanoate. L-Threonine <=> 2-Oxobutanoate + Ammonia (R00996, EC 4.3.1.19). Catalysed by threonine dehydratase: ilvA (F6R98_03190).
- L-Methionine => S-Adenosyl-L-methionine. Orthophosphate + Diphosphate + S-Adenosyl-L-methionine <=> ATP + L-Methionine + H2O (R00177, EC 2.5.1.6). Catalysed by S-adenosylmethionine synthetase: F6R98_15890, F6R98_20495.
- S-Adenosyl-L-homocysteine => S-Ribosyl-L-homocysteine. S-Adenosyl-L-homocysteine + H2O <=> S-Ribosyl-L-homocysteine + Adenine (R00194, EC 3.2.2.9). Catalysed by adenosylhomocysteine nucleosidase: F6R98_20820.
- O-Phospho-L-homoserine => L-Threonine. O-Phospho-L-homoserine + H2O <=> L-Threonine + Orthophosphate (R01466, EC 4.2.3.1). Catalysed by threonine synthase: F6R98_09550.
- Prephenate => Phenylpyruvate. Prephenate <=> Phenylpyruvate + H2O + CO2 (R01373, EC 4.2.1.51). Catalysed by chorismate mutase / prephenate dehydratase: pheA.
- Phenylpyruvate => L-Phenylalanine. L-Phenylalanine + 2-Oxoglutarate <=> Phenylpyruvate + L-Glutamate (R00694, EC 2.6.1.1, 2.6.1.9). Catalysed by aspartate aminotransferase: F6R98_11160; histidinol-phosphate aminotransferase: F6R98_08055, F6R98_12335, F6R98_20360.
- L-Arogenate => L-Phenylalanine. L-Arogenate <=> L-Phenylalanine + H2O + CO2 (R00691, EC 4.2.1.51). Catalysed by chorismate mutase / prephenate dehydratase: pheA.
- D-Ribose 5-phosphate => 5-Phospho-alpha-D-ribose 1-diphosphate. ATP + D-Ribose 5-phosphate <=> AMP + 5-Phospho-alpha-D-ribose 1-diphosphate (R01049, EC 2.7.6.1). Catalysed by ribose-phosphate pyrophosphokinase: F6R98_14910.
- L-Aspartate 4-semialdehyde => L-2,4-Diaminobutanoate. L-Glutamate + L-Aspartate 4-semialdehyde <=> 2-Oxoglutarate + L-2,4-Diaminobutanoate (R06977, EC 2.6.1.76). Catalysed by diaminobutyrate-2-oxoglutarate transaminase: F6R98_00885, F6R98_19640.
- 3-Methyl-2-oxobutanoic acid => alpha-Isopropylmalate. alpha-Isopropylmalate + CoA <=> Acetyl-CoA + 3-Methyl-2-oxobutanoic acid + H2O (R01213, EC 2.3.3.13). Catalysed by 2-isopropylmalate synthase: F6R98_15765, leuA (F6R98_16660).
- alpha-Isopropylmalate => (2R,3S)-3-Isopropylmalate. (2R,3S)-3-Isopropylmalate <=> alpha-Isopropylmalate (R10170, EC 4.2.1.33). Catalysed by 3-isopropylmalate/(R)-2-methylmalate dehydratase large subunit: leuC; 3-isopropylmalate/(R)-2-methylmalate dehydratase small subunit: leuD.
- (2R,3S)-3-Isopropylmalate => 4-Methyl-2-oxopentanoate. (2R,3S)-3-Isopropylmalate + NAD+ <=> 4-Methyl-2-oxopentanoate + CO2 + NADH + H+ (R10052, EC 1.1.1.85). Catalysed by 3-isopropylmalate dehydrogenase: leuB.
- L-Aspartate <=> Oxaloacetate. L-Aspartate + 2-Oxoglutarate <=> Oxaloacetate + L-Glutamate (R00355, EC 2.6.1.1). Catalysed by aspartate aminotransferase: F6R98_11160.
- L-Aspartate => L-Asparagine. ATP + L-Aspartate + L-Glutamine + H2O <=> AMP + Diphosphate + L-Asparagine + L-Glutamate (R00578, EC 6.3.5.4). Catalysed by asparagine synthase (glutamine-hydrolysing): asnB (F6R98_03090), asnB (F6R98_04935).
- L-Glutamate => L-Glutamine. ATP + L-Glutamate + Ammonia <=> ADP + Orthophosphate + L-Glutamine (R00253, EC 6.3.1.2). Catalysed by glutamine synthetase: F6R98_05660.
- L-Glutamine => L-Glutamate. 2 L-Glutamate + NADP+ <=> L-Glutamine + 2-Oxoglutarate + NADPH + H+ (R00114, EC 1.4.1.13). Catalysed by glutamate synthase (NADPH) small chain: F6R98_09475.
- Glycine <=> L-Serine. 5,10-Methylenetetrahydrofolate + Glycine + H2O <=> Tetrahydrofolate + L-Serine (R00945, EC 2.1.2.1). Catalysed by glycine hydroxymethyltransferase: F6R98_12550.
- L-Serine => Pyruvate. L-Serine <=> Pyruvate + Ammonia (R00220, EC 4.3.1.19). Catalysed by threonine dehydratase: ilvA.
- (S)-1-Pyrroline-5-carboxylate => L-Proline. L-Proline + NAD+ <=> (S)-1-Pyrroline-5-carboxylate + NADH + H+ (R01248, EC 1.5.1.2). Catalysed by pyrroline-5-carboxylate reductase: F6R98_15435.
- O-Phospho-L-serine => L-Cysteine. O-Phospho-L-serine + Hydrogen sulfide <=> L-Cysteine + Orthophosphate (R07274, EC 2.5.1.47). Catalysed by cysteine synthase: cysK.
- O-Acetyl-L-serine => S-Sulfo-L-cysteine. O-Acetyl-L-serine + Thiosulfate <=> S-Sulfo-L-cysteine + Acetate (R03132, EC 2.5.1.144). Catalysed by S-sulfo-L-cysteine synthase (O-acetyl-L-serine-dependent): cysM (F6R98_21310).
- L-Histidinol => L-Histidine. L-Histidinol + 2 NAD+ + H2O <=> L-Histidine + 2 NADH + 2 H+ (R01158, EC 1.1.1.23). Catalysed by histidinol dehydrogenase: hisD.
- L-Leucine <=> 4-Methyl-2-oxopentanoate. L-Leucine + 2-Oxoglutarate <=> 4-Methyl-2-oxopentanoate + L-Glutamate (R01090, EC 2.6.1.42). Catalysed by branched-chain amino acid aminotransferase: F6R98_14225.

Modules complete in this genome:
- Valine/isoleucine biosynthesis, pyruvate => valine / 2-oxobutanoate => isoleucine (M00019)
- Cysteine biosynthesis, serine => cysteine (M00021)
- Shikimate pathway, phosphoenolpyruvate + erythrose-4P => chorismate (M00022)
- Tryptophan biosynthesis, chorismate => tryptophan (M00023)
- Histidine biosynthesis, PRPP => histidine (M00026)
- Ornithine biosynthesis, glutamate => ornithine (M00028)
- Formaldehyde assimilation, ribulose monophosphate pathway (M00345)
- Citrate cycle, first carbon oxidation, oxaloacetate => 2-oxoglutarate (M00010)
- Glycolysis, core module involving three-carbon compounds (M00002)
- PRPP biosynthesis, ribose-5P => PRPP (M00005)
- Pentose phosphate pathway, non-oxidative phase, fructose-6P => ribose-5P (M00007)
- Proline biosynthesis, glutamate => proline (M00015)
- Lysine biosynthesis, succinyl-DAP pathway, aspartate => lysine (M00016)
- Isoleucine biosynthesis, threonine => 2-oxobutanoate => isoleucine (M00570)
- Pentose phosphate pathway, archaea, fructose-6P => ribose-5P (M00580)
- Leucine biosynthesis, 2-oxoisovalerate => 2-oxoisocaproate (M00432)
- Arginine biosynthesis, ornithine => arginine (M00844)
